L-lysine biosynthesis VI in an organism or community that the file does not name
Subsystem of SRR22360836_bin.1 (ParkinsonLab/Chicken_microbiome), a genome-scale metabolic model of an organism or community that the file does not name. It holds 8 reactions and 5 genes.

1. ATP:L-aspartate 4-phosphotransferase, EC 2.7.2.4
   ATP + L-Aspartate <-> ADP + 4-Phospho-L-aspartate  (cytosol)
   Genes: k141_109975_6653_7651
   KEGG R00480; MetaNetX MNXR96085

2. L-Aspartate-4-semialdehyde:NADP+ oxidoreductase (phosphorylating), EC 1.2.1.11
   Phosphate + NADP + L-Aspartate4-semialdehyde <-> H+ + NADPH + 4-Phospho-L-aspartate  (cytosol)
   Genes: k141_74828_5154_4180
   KEGG R02291; MetaNetX MNXR96039

3. L-Aspartate-4-semialdehyde hydro-lyase (adding pyruvate and cyclizing), EC 4.3.3.7, 4.2.1.52
   Pyruvate + L-Aspartate4-semialdehyde -> H2O + H+ + (2S,4S)-4-Hydroxy-2,3,4,5-tetrahydrodipicolinate  (cytosol)
   Genes: k141_21066_21278_22120

4. 2,3,4,5-Tetrahydrodipicolinate:NAD+ oxidoreductase, EC 1.17.1.8, 1.3.1.26
   H+ + NADH + (2S,4S)-4-Hydroxy-2,3,4,5-tetrahydrodipicolinate -> H2O + NAD + tetrahydrodipicolinate  (cytosol)

5. 2,3,4,5-Tetrahydrodipicolinate:NADP+ oxidoreductase, EC 1.17.1.8, 1.3.1.26
   H+ + NADPH + (2S,4S)-4-Hydroxy-2,3,4,5-tetrahydrodipicolinate -> H2O + NADP + tetrahydrodipicolinate  (cytosol)

6. LL-2,6-Diaminoheptanedioate 2-epimerase, EC 5.1.1.7
   LL-2,6-Diaminopimelate <-> meso-2,6-Diaminopimelate  (cytosol)
   Genes: k141_52245_5665_4844
   KEGG R02735; MetaNetX MNXR97143

7. meso-2,6-diaminoheptanedioate carboxy-lyase (L-lysine-forming), EC 4.1.1.20
   H+ + meso-2,6-Diaminopimelate -> CO2 + L-Lysine  (cytosol)
   KEGG R00451; MetaNetX MNXR97141

8. LL-2,6-diaminoheptanedioate:2-oxoglutarate aminotransferase, EC 2.6.1.83
   2-Oxoglutarate + LL-2,6-Diaminopimelate -> H2O + H+ + L-Glutamate + tetrahydrodipicolinate  (cytosol)
   Genes: k141_52245_4809_3589
   KEGG R07613; MetaNetX MNXR97144